One subsystem of 262727.7 (emmamglass/PATHGENN), a genome-scale metabolic model of Haemophilus influenzae R2846: 3 reactions and 3 genes.
The model file names no subsystems; reactions are grouped by the subsystem or pathway that their identifiers have in BiGG, VMH, KEGG or MetaCyc, so a group may be only a fragment of its pathway.
Gene identifiers with a prefix, such as hie:R2846_1373, appear to be sequence matches in KEGG and can belong to other species.

- Inositol 3-phosphate + H2O -> Phosphate + L-Inositol in the cytosol. Myo-Inositol-1(Or 4)-Monophosphatase (EC 3.1.3.25), encoded by hie:R2846_1373.
- ATP + D-Glucose <-> D-glucose-6-phosphate + ADP + H+ in the cytosol. Hexokinase (EC 2.7.1.1, 2.7.1.2), encoded by jas:FJQ89_01375.
- dTDPglucose -> dTDP-4-oxo-6-deoxy-D-glucose + H2O in the cytosol. Dtdp-Glucose 4,6-Dehydratase (EC 4.2.1.46), encoded by hie:R2846_1444.

Subsystem: Streptomycin biosynthesis